GEM-MIT1002_Prokka_SEED_model (C-CoMP-STC/GEM-mit1002): Sphingolipid metabolism
Organism: Alteromonas macleodii
3 reactions and 2 genes.
The model file names no subsystems; reactions are grouped by the subsystem or pathway that their identifiers have in BiGG, VMH, KEGG or MetaCyc, so a group may be only a fragment of its pathway.

reaction | equation | compartment | EC | gene rule | PMID
rxn11567_c0: beta-D-Galactosyl-1,4-beta-D-glucosylceramide galactohydrolase | H2O + LacCer ⇌ Galactose + Glucocerebroside | cytosol_0 | 3.2.1.23 | MIT1002_00232 | -
rxn11587_c0: Digalactosylceramide galactohydrolase | H2O + Digalactosylceramide ⇌ Galactose + Cerebroside | cytosol_0 | 3.2.1.22 | MIT1002_00194 | -
rxn02409_c0: beta-D-Galactosyl-1,4-beta-D-glucosylceramide galactohydrolase | H2O + LacCer ⇌ beta D-Galactose + Glucocerebroside | cytosol_0 | 3.2.1.23 | MIT1002_00232 | -

Genes: MIT1002_00232, MIT1002_00194